One subsystem of Generated by homology with MetaCyc database (JunGeng/Microbiota-D3), a genome-scale metabolic model of Phocaeicola plebeius DSM 17135: 3 reactions and 3 genes.

1. (S)-2-aceto-2-hydroxybutanoate synthase;acetohydroxybutanoate synthase;pyruvate:2-oxobutanoate acetaldehydetransferase (decarboxylating), EC 2.2.1.6
   2-oxobutanoate + H+ + pyruvate -> (S)-2-aceto-2-hydroxybutanoate + CO2  (system)
   Genes: ilvB
   Rhea 27655; KEGG R08648

2. 2-aceto-2-hydroxy-butanoate:NADP+ oxidoreductase (isomerizing);2-aceto-2-hydroxy-butanoate isomeroreductase, EC 1.1.1.383
   (S)-2-aceto-2-hydroxybutanoate + NADH-P-OR-NOP + H+ -> (R)-2,3-dihydroxy-3-methylpentanoate + NAD(P)+  (system)
   Genes: ilvC

3. 2,3-dihydroxy-3-methylvalerate hydro-lyase;(R)-2,3-dihydroxy-3-methylpentanoate dehydratase;dihydroxy-acid dehydratase, EC 4.2.1.9
   (R)-2,3-dihydroxy-3-methylpentanoate -> (S)-3-methyl-2-oxopentanoate + H2O  (system)
   Genes: ilvD
   Rhea 27695; KEGG R05070

Genes: ilvC, ilvD, ilvB

Subsystem: L-isoleucine biosynthesis IV